Cysteine and methionine metabolism in Pseudoalteromonas translucida KMM 520
Subsystem of KBase model GCF_001465295.1, a genome-scale metabolic model of Pseudoalteromonas translucida KMM 520. It holds 19 reactions and 21 genes.
The model file names no subsystems; reactions are grouped by the subsystem or pathway that their identifiers have in BiGG, VMH, KEGG or MetaCyc, so a group may be only a fragment of its pathway.

- Acetyl-CoA + L-Serine → CoA + O-Acetyl-L-serine in the cytosol. acetyl-CoA:L-serine O-acetyltransferase (EC 2.3.1.30), encoded by PTRA_RS03300 and PTRA_RS09520.
- H2S + O-Acetyl-L-serine → Acetate + L-Cysteine in the cytosol. O3-acetyl-L-serine:hydrogen-sulfide 2-amino-2-carboxyethyltransferase (EC 2.5.1.47, 2.5.1.65), encoded by PTRA_RS10235.
- L-Cysteine + O-Acetyl-L-homoserine ⇌ Acetate + H+ + Cystathionine in the cytosol. O-Acetyl-L-homoserine succinate-lyase (adding cysteine) (EC 2.5.1.48), encoded by PTRA_RS14195.
- H2O + L-Cysteine → NH3 + Pyruvate + H+ + H2S in the cytosol. L-Cysteine hydrogen-sulfide-lyase (deaminating; pyruvate-forming) (EC 4.1.99.1, 4.4.1.1, 4.4.1.28), encoded by PTRA_RS10270.
- H2S + O-Succinyl-L-homoserine → Succinate + Homocysteine in the cytosol. O4-succinyl-L-homoserine:hydrogen sulfide S-(3-amino-3-carboxypropyl)transferase (EC 2.5.1.-, 2.5.1.48), encoded by PTRA_RS18345.
- Homocysteine + 5-Methyltetrahydropteroyltri-L-glutamate ⇌ L-Methionine + Tetrahydropteroyltri-L-glutamate in the cytosol. 5-Methyltetrahydropteroyltri-L-glutamate:L-homocysteine S-methyltransferase (EC 2.1.1.14), encoded by PTRA_RS08015.
- H2O + ATP + L-Methionine → Phosphate + PPi + S-Adenosyl-L-methionine + H+ in the cytosol. ATP:L-methionine S-adenosyltransferase (EC 2.5.1.6), encoded by PTRA_RS03410.
- S-Adenosyl-L-methionine + H+ → CO2 + S-Adenosylmethioninamine in the cytosol. S-adenosyl-L-methionine carboxy-lyase [(5-deoxy-5-adenosyl)(3-aminopropyl)methylsulfonium-forming] (EC 4.1.1.50), encoded by PTRA_RS00995.
- Putrescine + S-Adenosylmethioninamine → H+ + 5-Methylthioadenosine + Spermidine in the cytosol. S-Adenosylmethioninamine:putrescine 3-aminopropyltransferase (EC 2.5.1.16), encoded by PTRA_RS00205 and PTRA_RS14780.
- H2O + 5-Methylthioadenosine ⇌ Adenine + 5-Methylthio-D-ribose in the cytosol. Methylthioadenosine methylthioribohydrolase (EC 3.2.2.16, 3.2.2.9), encoded by PTRA_RS02835.
- H2O + S-Adenosyl-homocysteine ⇌ Adenine + S-Ribosylhomocysteine in the cytosol. S-Adenosyl-L-homocysteine homocysteinylribohydrolase (EC 3.2.2.9), encoded by PTRA_RS02835.
- H2O + L-Methionine + trdox ⇌ L-Methionine S-oxide + trdrd in the cytosol. L-methionine:oxidized-thioredoxin S-oxidoreductase (EC 1.8.4.13, 1.8.4.14), encoded by PTRA_RS06640 and PTRA_RS07870 and PTRA_RS11990 and PTRA_RS08435.
- H2S2O3 + O-Acetyl-L-homoserine + trdrd → Acetate + H+ + Sulfite + Homocysteine + trdox in the cytosol. O-acetyl-L-homoserine acetate-lyase (L-homocysteine forming), encoded by PTRA_RS18345.
- Homocysteine + 5-Methyltetrahydrofolate ⇌ L-Methionine + Tetrahydrofolate in the cytosol. 5-Methyltetrahydrofolate:L-homocysteine S-methyltransferase (EC 2.1.1.13), encoded by PTRA_RS11735 and PTRA_RS11740.
- H2S + O-Acetyl-L-homoserine → Acetate + Homocysteine in the cytosol. O-acetyl-L-homoserine:hydrogen sulfide S-(3-amino-3-carboxypropyl)transferase (EC 2.5.1.49, 4.2.99.10), encoded by PTRA_RS18345.
- methylthioribulose-1-phosphate → H2O + 2,3-diketo5-methylthio-1-phosphopentane in the cytosol. S-Methyl-5-thio-D-ribulose-1-phosphate hydro-lyase (EC 4.2.1.109), encoded by PTRA_RS15175.
- Acetyl-CoA + L-Homoserine → CoA + O-Acetyl-L-homoserine in the cytosol. Acetyl-CoA:L-homoserine O-acetyltransferase (EC 2.3.1.31), encoded by PTRA_RS15305.
- Succinyl-CoA + L-Homoserine → CoA + O-Succinyl-L-homoserine in the cytosol. Succinyl-CoA:L-homoserine O-succinyltransferase (EC 2.3.1.46), encoded by PTRA_RS11745.
- H2O + O-Succinyl-L-homoserine → NH3 + Succinate + H+ + 2-Oxobutyrate in the cytosol. O-Succinyl-L-homoserine succinate-lyase (deaminating; 2-oxobutanoate-forming) (EC 2.5.1.48, 4.3.1.-), encoded by PTRA_RS14195.

Genes: PTRA_RS03300, PTRA_RS09520, PTRA_RS02835, PTRA_RS10235, PTRA_RS15175, PTRA_RS18345, PTRA_RS08015, PTRA_RS10270, PTRA_RS03410, PTRA_RS14195, PTRA_RS06640, PTRA_RS07870, PTRA_RS11990, PTRA_RS08435, PTRA_RS15305, PTRA_RS11735, PTRA_RS11740, PTRA_RS00205, PTRA_RS14780, PTRA_RS11745, PTRA_RS00995